Cholesterol metabolism in Enterococcus faecalis ERV65
Subsystem of AGORA2 Enterococcus faecalis ERV65, a genome-scale metabolic model of Enterococcus faecalis ERV65, version 2.01. It holds 5 reactions and 6 genes.

1. Dimethylallyltranstransferase, EC 2.5.1.1
   Dimethylallyl diphosphate + Isopentenyl diphosphate → Geranyl diphosphate + Diphosphate  (cytosol)
   Genes: unknown genes and HMPREF1337_RS17410

2. Geranyltranstransferase, EC 2.5.1.10
   Geranyl diphosphate + Isopentenyl diphosphate → Farnesyl diphosphate + Diphosphate  (cytosol)
   Genes: (HMPREF1337_RS17410 and unknown genes or HMPREF1337_RS17410

3. Farnesyltranstransferase, EC 2.5.1.29
   Farnesyl diphosphate + Isopentenyl diphosphate → 2-trans,6-trans,10-trans-geranylgeranyl diphosphate(3-) + Diphosphate  (cytosol)
   Genes: (HMPREF1337_RS10445 or HMPREF1337_RS14405) or HMPREF1337_RS14400

4. Farnesyltranstransferase (Trans, Trans, Cis-Geranylgeranyl Diphosphate-Generating), EC 2.5.1.-
   Farnesyl diphosphate + Isopentenyl diphosphate → Diphosphate + trans,trans,cis-Geranylgeranyl diphosphate  (cytosol)
   Genes: HMPREF1337_RS05550

5. Squalene epoxidase (nad[c])
   H+ + NADH + O2 + squalene → (S)-2,3-epoxysqualene + H2O + NAD+  (cytosol)
   Genes: WP_002383705.1

Genes: HMPREF1337_RS17410, HMPREF1337_RS10445, HMPREF1337_RS14405, HMPREF1337_RS14400, HMPREF1337_RS05550, WP_002383705.1